# 2-Oxocarboxylic acid metabolism - Limnobacter thiooxidans
KEGG pathway lto01210
Organism: Limnobacter thiooxidans (Prokaryotes > Bacteria > Betaproteobacteria > Limnobacter)
The steps and any description are KEGG's general ones. This genome's genes are matched to them by orthology.
Class: Pathway map

2-Oxocarboxylic acids, also called 2-oxo acids and alpha-keto acids, are the most elementary set of metabolites that includes pyruvate (2-oxopropanoate), 2-oxobutanoate, oxaloacetate (2-oxosuccinate) and 2-oxoglutarate. This diagram illustrates the architecture of chain extension and modification reaction modules for 2-oxocarboxylic acids. The chain extension module RM001 is a tricarboxylic pathway where acetyl-CoA derived carbon is used to extend the chain length by one. The chain modification modules RM002 (including RM032) and RM033, together with a reductive amination step (RC00006 or RC00036), generate basic and branched-chain amino acids, respectively. The modification module RM030 is used in the biosynthesis of glucosinolates, a class of plant secondary metabolites, for conversion to oxime followed by addition of thio-glucose moiety. Furthermore, the chain extension from 2-oxoadipate to 2-oxosuberate is followed by coenzyme B biosynthesis in methonogenic archaea.

## Valine/isoleucine biosynthesis, pyruvate => valine / 2-oxobutanoate => isoleucine (module M00019, complete in this genome)
Step 1: Pyruvate => (S)-2-Acetolactate. (S)-2-Acetolactate + CO2 <=> 2 Pyruvate (R00226, EC 2.2.1.6). Catalysed by acetolactate synthase I/II/III large subunit: RGQ30_02220, RGQ30_12270; acetolactate synthase I/III small subunit: ilvN (RGQ30_12280).
Step 2: (S)-2-Acetolactate <=> 3-Hydroxy-3-methyl-2-oxobutanoic acid (R05071, EC 1.1.1.86). Catalysed by ketol-acid reductoisomerase: ilvC (RGQ30_12290).
Step 3: 3-Hydroxy-3-methyl-2-oxobutanoic acid => (R)-2,3-Dihydroxy-3-methylbutanoate. (R)-2,3-Dihydroxy-3-methylbutanoate + NADP+ <=> 3-Hydroxy-3-methyl-2-oxobutanoic acid + NADPH + H+ (R04440, EC 1.1.1.86). Catalysed by ketol-acid reductoisomerase: ilvC.
  Alternative to steps 2-3: (S)-2-Acetolactate => (R)-2,3-Dihydroxy-3-methylbutanoate. (R)-2,3-Dihydroxy-3-methylbutanoate + NADP+ <=> (S)-2-Acetolactate + NADPH + H+ (R04439, EC 1.1.1.86). Catalysed by ketol-acid reductoisomerase: ilvC.
Step 4: (R)-2,3-Dihydroxy-3-methylbutanoate => 3-Methyl-2-oxobutanoic acid. (R)-2,3-Dihydroxy-3-methylbutanoate <=> 3-Methyl-2-oxobutanoic acid + H2O (R04441, EC 4.2.1.9). Catalysed by dihydroxy-acid dehydratase: ilvD (RGQ30_19280).
Step 5: 3-Methyl-2-oxobutanoic acid <=> L-Valine. L-Valine + 2-Oxoglutarate <=> 3-Methyl-2-oxobutanoic acid + L-Glutamate (R01214, EC 2.6.1.42). Catalysed by branched-chain amino acid aminotransferase: RGQ30_26950.
Step 6: New starting compound: 2-Oxobutanoate => (S)-2-Aceto-2-hydroxybutanoate. Pyruvate + 2-Oxobutanoate <=> (S)-2-Aceto-2-hydroxybutanoate + CO2 (R08648, EC 2.2.1.6). Catalysed by acetolactate synthase I/II/III large subunit: RGQ30_02220, RGQ30_12270; acetolactate synthase I/III small subunit: ilvN.
Step 7: (S)-2-Aceto-2-hydroxybutanoate <=> (R)-3-Hydroxy-3-methyl-2-oxopentanoate (R05069, EC 1.1.1.86). Catalysed by ketol-acid reductoisomerase: ilvC.
Step 8: (R)-3-Hydroxy-3-methyl-2-oxopentanoate => (R)-2,3-Dihydroxy-3-methylpentanoate. (R)-2,3-Dihydroxy-3-methylpentanoate + NADP+ <=> (R)-3-Hydroxy-3-methyl-2-oxopentanoate + NADPH + H+ (R05068, EC 1.1.1.86). Catalysed by ketol-acid reductoisomerase: ilvC.
Step 9: (R)-2,3-Dihydroxy-3-methylpentanoate => (S)-3-Methyl-2-oxopentanoic acid. (R)-2,3-Dihydroxy-3-methylpentanoate <=> (S)-3-Methyl-2-oxopentanoic acid + H2O (R05070, EC 4.2.1.9). Catalysed by dihydroxy-acid dehydratase: ilvD.
Step 10: (S)-3-Methyl-2-oxopentanoic acid <=> L-Isoleucine. L-Isoleucine + 2-Oxoglutarate <=> (S)-3-Methyl-2-oxopentanoic acid + L-Glutamate (R02199, EC 2.6.1.42). Catalysed by branched-chain amino acid aminotransferase: RGQ30_26950.

## Citrate cycle, first carbon oxidation, oxaloacetate => 2-oxoglutarate (module M00010, complete in this genome)
Step 1: Oxaloacetate + Acetyl-CoA => Citrate. Citrate + CoA <=> Acetyl-CoA + H2O + Oxaloacetate (R00351, EC 2.3.3.1, 2.3.3.5). Catalysed by citrate synthase: RGQ30_18690; 2-methylcitrate synthase: prpC (RGQ30_18860).
Step 2: Citrate => Isocitrate. Citrate <=> cis-Aconitate + H2O (R01325, EC 4.2.1.3). Catalysed by aconitate hydratase: acnA (RGQ30_18970); aconitate hydratase 2 / 2-methylisocitrate dehydratase: acnB (RGQ30_18920). Then: Isocitrate <=> cis-Aconitate + H2O (R01900, EC 4.2.1.3). Catalysed by aconitate hydratase: acnA; aconitate hydratase 2 / 2-methylisocitrate dehydratase: acnB. Alternatively: Citrate <=> Isocitrate (R01324, EC 4.2.1.3). Catalysed by aconitate hydratase: acnA; aconitate hydratase 2 / 2-methylisocitrate dehydratase: acnB.
Step 3: Isocitrate => 2-Oxoglutarate. Isocitrate + NADP+ <=> Oxalosuccinate + NADPH + H+ (R01899, EC 1.1.1.42). Catalysed by isocitrate dehydrogenase: icd (RGQ30_08910). Then: Oxalosuccinate <=> 2-Oxoglutarate + CO2 (R00268, EC 1.1.1.42). Catalysed by isocitrate dehydrogenase: icd. Alternatively: Isocitrate + NADP+ <=> 2-Oxoglutarate + CO2 + NADPH + H+ (R00267, EC 1.1.1.42). Catalysed by isocitrate dehydrogenase: icd.

## Ornithine biosynthesis, glutamate => ornithine (module M00028, complete in this genome)
Step 1: L-Glutamate => N-Acetyl-L-glutamate. Acetyl-CoA + L-Glutamate <=> CoA + N-Acetyl-L-glutamate (R00259, EC 2.3.1.1). Catalysed by glutamate N-acetyltransferase / amino-acid N-acetyltransferase: argJ (RGQ30_04880); amino-acid N-acetyltransferase: argA (RGQ30_16800).
Step 2: N-Acetyl-L-glutamate => N-Acetyl-L-glutamate 5-phosphate. ATP + N-Acetyl-L-glutamate <=> ADP + N-Acetyl-L-glutamate 5-phosphate (R02649, EC 2.7.2.8). Catalysed by acetylglutamate kinase: argB (RGQ30_28540).
Step 3: N-Acetyl-L-glutamate 5-phosphate => N-Acetyl-L-glutamate 5-semialdehyde. N-Acetyl-L-glutamate 5-semialdehyde + Orthophosphate + NADP+ <=> N-Acetyl-L-glutamate 5-phosphate + NADPH + H+ (R03443, EC 1.2.1.38). Catalysed by N-acetyl-gamma-glutamyl-phosphate reductase: argC (RGQ30_07570).
Step 4: N-Acetyl-L-glutamate 5-semialdehyde => N-Acetylornithine. N-Acetylornithine + 2-Oxoglutarate <=> N-Acetyl-L-glutamate 5-semialdehyde + L-Glutamate (R02283, EC 2.6.1.11). Catalysed by acetylornithine/N-succinyldiaminopimelate aminotransferase: RGQ30_07860.
Step 5: N-Acetylornithine => L-Ornithine. N-Acetylornithine + L-Glutamate <=> L-Ornithine + N-Acetyl-L-glutamate (R02282, EC 2.3.1.35). Catalysed by glutamate N-acetyltransferase / amino-acid N-acetyltransferase: argJ.

## Leucine biosynthesis, 2-oxoisovalerate => 2-oxoisocaproate (module M00432, complete in this genome)
Step 1: 3-Methyl-2-oxobutanoic acid + Acetyl-CoA => alpha-Isopropylmalate. alpha-Isopropylmalate + CoA <=> Acetyl-CoA + 3-Methyl-2-oxobutanoic acid + H2O (R01213, EC 2.3.3.13). Catalysed by 2-isopropylmalate synthase: leuA (RGQ30_03160), RGQ30_12330.
Step 2: alpha-Isopropylmalate => (2R,3S)-3-Isopropylmalate. alpha-Isopropylmalate <=> 2-Isopropylmaleate + H2O (R03968, EC 4.2.1.33). Catalysed by 3-isopropylmalate/(R)-2-methylmalate dehydratase large subunit: leuC (RGQ30_14500); 3-isopropylmalate/(R)-2-methylmalate dehydratase small subunit: leuD (RGQ30_14520). Then: (2R,3S)-3-Isopropylmalate <=> 2-Isopropylmaleate + H2O (R04001, EC 4.2.1.33). Catalysed by 3-isopropylmalate/(R)-2-methylmalate dehydratase large subunit: leuC; 3-isopropylmalate/(R)-2-methylmalate dehydratase small subunit: leuD.
Step 3: (2R,3S)-3-Isopropylmalate => 4-Methyl-2-oxopentanoate. (2R,3S)-3-Isopropylmalate + NAD+ <=> (2S)-2-Isopropyl-3-oxosuccinate + NADH + H+ (R04426, EC 1.1.1.85). Catalysed by 3-isopropylmalate dehydrogenase: leuB (RGQ30_14530). Then: 4-Methyl-2-oxopentanoate + CO2 <=> (2S)-2-Isopropyl-3-oxosuccinate (R01652). Non-enzymatic.

## Ectoine biosynthesis, aspartate => ectoine (module M00033, complete in this genome)
Step 1: L-Aspartate => 4-Phospho-L-aspartate. ATP + L-Aspartate <=> ADP + 4-Phospho-L-aspartate (R00480, EC 2.7.2.4). Catalysed by aspartate kinase: RGQ30_14650.
Step 2: 4-Phospho-L-aspartate => L-Aspartate 4-semialdehyde. L-Aspartate 4-semialdehyde + Orthophosphate + NADP+ <=> 4-Phospho-L-aspartate + NADPH + H+ (R02291, EC 1.2.1.11). Catalysed by aspartate-semialdehyde dehydrogenase: asd_1 (RGQ30_14540).
Step 3: L-Aspartate 4-semialdehyde => L-2,4-Diaminobutanoate. L-Glutamate + L-Aspartate 4-semialdehyde <=> 2-Oxoglutarate + L-2,4-Diaminobutanoate (R06977, EC 2.6.1.76). Catalysed by diaminobutyrate-2-oxoglutarate transaminase: ectB (RGQ30_10070).
Step 4: L-2,4-Diaminobutanoate => N(gamma)-Acetyldiaminobutyrate. L-2,4-Diaminobutanoate + Acetyl-CoA <=> N(gamma)-Acetyldiaminobutyrate + CoA (R06978, EC 2.3.1.178). Catalysed by L-2,4-diaminobutyric acid acetyltransferase: ectA (RGQ30_10060).
Step 5: N(gamma)-Acetyldiaminobutyrate => Ectoine. N(gamma)-Acetyldiaminobutyrate <=> H2O + Ectoine (R06979, EC 4.2.1.108). Catalysed by L-ectoine synthase: RGQ30_10080.

## Isoleucine biosynthesis, pyruvate => 2-oxobutanoate (module M00535, partly present)
Step 1: Pyruvate => (R)-2-Methylmalate. Reaction R07399. No gene is listed for this step.
Step 2: (R)-2-Methylmalate => 2-Methylmaleate. (R)-2-Methylmalate <=> 2-Methylmaleate + H2O (R03896, EC 4.2.1.35). Catalysed by 3-isopropylmalate/(R)-2-methylmalate dehydratase large subunit: leuC; 3-isopropylmalate/(R)-2-methylmalate dehydratase small subunit: leuD.
Step 3: 2-Methylmaleate => D-erythro-3-Methylmalate. 2-Methylmaleate + H2O <=> D-erythro-3-Methylmalate (R03898, EC 4.2.1.35). Catalysed by 3-isopropylmalate/(R)-2-methylmalate dehydratase large subunit: leuC; 3-isopropylmalate/(R)-2-methylmalate dehydratase small subunit: leuD.
Step 4: D-erythro-3-Methylmalate => 2-Oxobutanoate. 2-Oxobutanoate + CO2 + NADH + H+ <=> D-erythro-3-Methylmalate + NAD+ (R00994, EC 1.1.1.85). Catalysed by 3-isopropylmalate dehydrogenase: leuB.

## Further reactions
  2-Oxoglutarate <=> L-Glutamate. L-Alanine + 2-Oxoglutarate <=> Pyruvate + L-Glutamate (R00258, EC 2.6.1.2). Catalysed by alanine-synthesizing transaminase: RGQ30_13260.
  Links 2-Oxoglutarate + L-Phenylalanine and L-Glutamate + Phenylpyruvate. L-Phenylalanine + 2-Oxoglutarate <=> Phenylpyruvate + L-Glutamate (R00694, EC 2.6.1.1). Catalysed by aspartate aminotransferase: RGQ30_11420.
  Links 2-Oxoglutarate + L-Tyrosine and L-Glutamate + 3-(4-Hydroxyphenyl)pyruvate. L-Tyrosine + 2-Oxoglutarate <=> 3-(4-Hydroxyphenyl)pyruvate + L-Glutamate (R00734, EC 2.6.1.1). Catalysed by aspartate aminotransferase: RGQ30_11420.
  2-Oxoglutarate => Succinyl-CoA. 2-Oxoglutarate + CoA + NAD+ <=> Succinyl-CoA + CO2 + NADH + H+ (R08549, EC 1.2.1.105). Catalysed by 2-oxoglutarate dehydrogenase E1 component: RGQ30_18660; dihydrolipoyl dehydrogenase: lpdA_1 (RGQ30_13490), lpdA_2 (RGQ30_18640); 2-oxoglutarate dehydrogenase E2 component (dihydrolipoamide succinyltransferase): odhB (RGQ30_18650).
  2-Oxoadipate => Glutaryl-CoA. 2-Oxoadipate + CoA + NAD+ <=> Glutaryl-CoA + CO2 + NADH + H+ (R01933, EC 1.2.1.-). Catalysed by dihydrolipoyl dehydrogenase: lpdA_1, lpdA_2; 2-oxoglutarate dehydrogenase E2 component (dihydrolipoamide succinyltransferase): odhB.
  Pyruvate => Acetyl-CoA. Pyruvate + CoA + NAD+ <=> Acetyl-CoA + CO2 + NADH + H+ (R00209, EC 1.2.1.104). Catalysed by pyruvate dehydrogenase E1 component: aceE (RGQ30_13470); dihydrolipoyl dehydrogenase: lpdA_1, lpdA_2; pyruvate dehydrogenase E2 component (dihydrolipoyllysine-residue acetyltransferase): aceF (RGQ30_13480).
  3-Methyl-2-oxobutanoic acid => 2-Methylpropanoyl-CoA. 3-Methyl-2-oxobutanoic acid + CoA + NAD+ <=> 2-Methylpropanoyl-CoA + CO2 + NADH + H+ (R01210, EC 1.2.1.25). Catalysed by dihydrolipoyl dehydrogenase: lpdA_1, lpdA_2.
  2-Oxobutanoate <=> (S)-2-Aminobutanoate. (S)-2-Aminobutanoate + 2-Oxoglutarate <=> 2-Oxobutanoate + L-Glutamate (R10991, EC 2.6.1.42). Catalysed by branched-chain amino acid aminotransferase: RGQ30_26950.
  (S)-3-Methyl-2-oxopentanoic acid => (S)-2-Methylbutanoyl-CoA. (S)-3-Methyl-2-oxopentanoic acid + CoA + NAD+ <=> (S)-2-Methylbutanoyl-CoA + CO2 + NADH + H+ (R03171, EC 1.2.1.25). Catalysed by dihydrolipoyl dehydrogenase: lpdA_1, lpdA_2.
  Oxaloacetate <=> L-Aspartate. L-Aspartate + 2-Oxoglutarate <=> Oxaloacetate + L-Glutamate (R00355, EC 2.6.1.1). Catalysed by aspartate aminotransferase: RGQ30_11420.
  alpha-Isopropylmalate => (2R,3S)-3-Isopropylmalate. (2R,3S)-3-Isopropylmalate <=> alpha-Isopropylmalate (R10170, EC 4.2.1.33). Catalysed by 3-isopropylmalate/(R)-2-methylmalate dehydratase large subunit: leuC; 3-isopropylmalate/(R)-2-methylmalate dehydratase small subunit: leuD.
  (2R,3S)-3-Isopropylmalate => 4-Methyl-2-oxopentanoate. (2R,3S)-3-Isopropylmalate + NAD+ <=> 4-Methyl-2-oxopentanoate + CO2 + NADH + H+ (R10052, EC 1.1.1.85). Catalysed by 3-isopropylmalate dehydrogenase: leuB.
  4-Methyl-2-oxopentanoate <=> L-Leucine. L-Leucine + 2-Oxoglutarate <=> 4-Methyl-2-oxopentanoate + L-Glutamate (R01090, EC 2.6.1.42). Catalysed by branched-chain amino acid aminotransferase: RGQ30_26950.
  4-Methyl-2-oxopentanoate => 3-Methylbutanoyl-CoA. 4-Methyl-2-oxopentanoate + CoA + NAD+ <=> 3-Methylbutanoyl-CoA + CO2 + NADH + H+ (R01651, EC 1.2.1.25). Catalysed by dihydrolipoyl dehydrogenase: lpdA_1, lpdA_2.
  2-(2'-Methylthio)ethylmalic acid <=> 3-(2'-Methylthio)ethylmalic acid (R08620, EC 4.2.1.170). Catalysed by 3-isopropylmalate/(R)-2-methylmalate dehydratase large subunit: leuC.
  Links 2-Oxo-5-methylthiopentanoic acid and Homomethionine. 2-Oxo-5-methylthiopentanoic acid + L-Amino acid <=> Homomethionine + 2-Oxo acid (R08622, EC 2.6.1.-). Catalysed by branched-chain amino acid aminotransferase: RGQ30_26950.
  2-(3'-Methylthio)propylmalic acid <=> 3-(3'-Methylthio)propylmalic acid (R08624, EC 4.2.1.170). Catalysed by 3-isopropylmalate/(R)-2-methylmalate dehydratase large subunit: leuC.
  Links 2-Oxo-6-methylthiohexanoic acid and Dihomomethionine. 2-Oxo-6-methylthiohexanoic acid + L-Amino acid <=> Dihomomethionine + 2-Oxo acid (R08626, EC 2.6.1.-). Catalysed by branched-chain amino acid aminotransferase: RGQ30_26950.
  2-(4'-Methylthio)butylmalic acid <=> 3-(4'-Methylthio)butylmalic acid (R08628, EC 4.2.1.170). Catalysed by 3-isopropylmalate/(R)-2-methylmalate dehydratase large subunit: leuC.
  2-(5'-Methylthio)pentylmalic acid <=> 3-(5'-Methylthio)pentylmalic acid (R08634, EC 4.2.1.170). Catalysed by 3-isopropylmalate/(R)-2-methylmalate dehydratase large subunit: leuC.
  2-(6'-Methylthio)hexylmalic acid <=> 3-(6'-Methylthio)hexylmalic acid (R08641, EC 4.2.1.170). Catalysed by 3-isopropylmalate/(R)-2-methylmalate dehydratase large subunit: leuC.
  2-(7'-Methylthio)heptylmalic acid <=> 3-(7'-Methylthio)heptylmalic acid (R08645, EC 4.2.1.170). Catalysed by 3-isopropylmalate/(R)-2-methylmalate dehydratase large subunit: leuC.

## Modules complete in this genome
  Valine/isoleucine biosynthesis, pyruvate => valine / 2-oxobutanoate => isoleucine (M00019)
  Ornithine biosynthesis, glutamate => ornithine (M00028)
  Ectoine biosynthesis, aspartate => ectoine (M00033)
  Citrate cycle, first carbon oxidation, oxaloacetate => 2-oxoglutarate (M00010)
  Citrate cycle, second carbon oxidation, 2-oxoglutarate => oxaloacetate (M00011)
  Leucine biosynthesis, 2-oxoisovalerate => 2-oxoisocaproate (M00432)
  Pyruvate oxidation, pyruvate => acetyl-CoA (M00307)
